Path2Models BMID000000141438: Valine, leucine and isoleucine biosynthesis
Organism: Rickettsia heilongjiangensis (strain ATCC VR-1524 / 054)
10 reactions and 4 genes.
The model assigns no subsystems; reactions are grouped by the KEGG pathway of their KEGG reaction, so a group may be only a fragment of its pathway. Arrows are two-way because the pipeline did not curate directions.

reaction | equation | compartment | EC | gene rule | PMID
L-Valine:pyruvate aminotransferase | 3-methyl-2-oxobutanoate + L-alanine zwitterion <-> L-valine zwitterion + pyruvate | intracellular | 2.6.1.66 | Rh054_03345 | -
pyruvate:2-oxobutanoate acetaldehydetransferase (decarboxylating) | H(+) + 2-oxobutanoate + pyruvate <-> (S)-2-hydroxy-2-ethyl-3-oxobutanoate + CO(2) | intracellular | 2.2.1.6, 4.1.3.18 | - | -
L-Valine:2-oxoglutarate aminotransferase | 3-methyl-2-oxobutanoate + L-glutamate <-> L-valine zwitterion + 2-oxoglutarate | intracellular | 2.6.1.42, 2.6.1.6 | Rh054_03345 or MetaCyc_GI4V_613_MONOMER | -
L-Isoleucine:2-oxoglutarate aminotransferase | 2-oxoglutarate + L-isoleucine zwitterion <-> (S)-3-methyl-2-oxovalerate + L-glutamate | intracellular | 2.6.1.42, 2.6.1.67 | Rh054_03345 or MetaCyc_GI4V_613_MONOMER | -
L-Isoleucine:NAD+ oxidoreductase(deaminating) | H2O + L-isoleucine zwitterion + NAD(+) <-> H(+) + NADH(2-) + NH4(+) + (S)-3-methyl-2-oxovalerate | intracellular | 1.4.1.9 | Rh054_03345 | -
(R)-2,3-Dihydroxy-3-methylpentanoate hydro-lyase | H2O + (S)-3-methyl-2-oxovalerate <-> (2R,3R)-2,3-dihydroxy-3-methylpentanoate | intracellular | 4.2.1.9 | - | -
L-leucine:NAD+ oxidoreductase (deaminating) | H(+) + NADH(2-) + NH4(+) + 4-methyl-2-oxopentanoate <-> L-leucine zwitterion + H2O + NAD(+) | intracellular | 1.4.1.9 | Rh054_03345 | -
L-Leucine:2-oxoglutarate aminotransferase | 4-methyl-2-oxopentanoate + L-glutamate <-> L-leucine zwitterion + 2-oxoglutarate | intracellular | 2.6.1.42, 2.6.1.6, 2.6.1.67 | Rh054_03345 or MetaCyc_GI4V_613_MONOMER | -
L-Valine:NAD+ oxidoreductase(deaminating) | H(+) + NADH(2-) + NH4(+) + 3-methyl-2-oxobutanoate <-> L-valine zwitterion + H2O + NAD(+) | intracellular | 1.4.1.23, 1.4.1.9 | Rh054_03345 | -
L-threonine ammonia-lyase (2-oxobutanoate-forming) | NH4(+) + 2-oxobutanoate <-> L-threonine zwitterion | intracellular | 4.3.1.19 | Rh054_03535 or MetaCyc_GI4V_646_MONOMER | -

Genes: Rh054_03535, MetaCyc_GI4V_646_MONOMER, Rh054_03345, MetaCyc_GI4V_613_MONOMER